One subsystem of AGORA2 Bacillus thuringiensis serovar thuringiensis str IS5056, a genome-scale metabolic model of Bacillus thuringiensis serovar thuringiensis str IS5056, version 2.01: 21 reactions and 11 genes.

1. S-adenosylmethione:2-demthylmenaquinole methyltransferase (menaquinone 8), EC 2.1.1.163
   2-Demethylmenaquinol 8 + S-Adenosyl-L-methionine → S-Adenosyl-L-homocysteine + proton + Menaquinol 8  (cytosol)

2. 2-heptaprenyl-1,4-naphthoquinone methyltransferase (EC 2.1.1.163), EC 2.1.1.-
   S-Adenosyl-L-methionine + Demethylphylloquinone ⇌ S-Adenosyl-L-homocysteine + proton + phylloquinone  (cytosol)
   Genes: H175_RS16625 or H175_RS03050

3. Chorismate pyruvate lyase, EC 4.1.3.40
   chorismate → 4-hydroxybenzoate + Pyruvate  (cytosol)

4. Hydroxybenzoate octaprenyltransferase, EC 2.5.1.39
   4-hydroxybenzoate + all-trans-Octaprenyl diphosphate → 3-Octaprenyl-4-hydroxybenzoate + Diphosphate  (cytosol)

5. Octaprenyl-hydroxybenzoate decarboxylase, EC 4.1.1.-
   3-Octaprenyl-4-hydroxybenzoate + proton → 2-Octaprenylphenol + Carbon dioxide  (cytosol)

6. 2-Octaprenylphenol hydroxylase (anaerobic)
   2-Octaprenylphenol + 2 ATP + 3 Water + Nicotinamide adenine dinucleotide → 2-Octaprenyl-6-hydroxyphenol + 2 ADP + 3 proton + Nicotinamide adenine dinucleotide - reduced + 2 hydrogenphosphate  (cytosol)

7. 2-octaprenyl-6-hydroxyphenol methylase, EC 2.1.1.222, 2.1.1.64
   2-Octaprenyl-6-hydroxyphenol + S-Adenosyl-L-methionine → 2-Octaprenyl-6-methoxyphenol + S-Adenosyl-L-homocysteine + proton  (cytosol)

8. 2-octaprenyl-6-methoxyphenol hydroxylase (anaerobic), EC 1.14.13.-
   2-Octaprenyl-6-methoxyphenol + 2 ATP + 3 Water + Nicotinamide adenine dinucleotide → 2-Octaprenyl-6-methoxy-1,4-benzoquinol + 2 ADP + 3 proton + Nicotinamide adenine dinucleotide - reduced + 2 hydrogenphosphate  (cytosol)

9. 2-Octaprenyl-6-methoxy-benzoquinol methylase, EC 2.1.1.201
   2-Octaprenyl-6-methoxy-1,4-benzoquinol + S-Adenosyl-L-methionine → 2-Octaprenyl-3-methyl-6-methoxy- 1,4-benzoquinol + S-Adenosyl-L-homocysteine + proton  (cytosol)

10. 2-Octaprenyl-3-methyl-6-methoxy-1,4-benzoquinol hydroxylase (anaerobic), EC 1.14.13.-
   2-Octaprenyl-3-methyl-6-methoxy- 1,4-benzoquinol + 2 ATP + 3 Water + Nicotinamide adenine dinucleotide → 2-Octaprenyl-3-methyl-5-hydroxy-6-methoxy-1,4-benzoquinol + 2 ADP + 3 proton + Nicotinamide adenine dinucleotide - reduced + 2 hydrogenphosphate  (cytosol)

11. 3-Dimethylubiquinonol 3-methyltransferase, EC 2.1.1.64
   2-Octaprenyl-3-methyl-5-hydroxy-6-methoxy-1,4-benzoquinol + S-Adenosyl-L-methionine → S-Adenosyl-L-homocysteine + proton + Ubiquinol-8  (cytosol)

12. isochorismate synthase, EC 5.4.99.6
   chorismate ⇌ Isochorismate  (cytosol)
   Genes: 1286404.3.4996.peg

13. 2-succinyl-5-enolpyruvyl-6-hydroxy-3-cyclohexene-1-carboxylic-acid synthase, EC 2.2.1.9
   2-Oxoglutarate + proton + Isochorismate → 2-Succinyl-5-enolpyruvyl-6-hydroxy-3-cyclohexene-1-carboxylate + Carbon dioxide  (cytosol)
   Genes: 1286404.3.4995.peg

14. 2-succinyl-6-hydroxy-2,4-cyclohexadiene-1-carboxylate synthase, EC 4.2.99.20
   2-Succinyl-5-enolpyruvyl-6-hydroxy-3-cyclohexene-1-carboxylate → 2-Succinyl-6-hydroxy-2,4-cyclohexadiene-1-carboxylate + Pyruvate  (cytosol)
   Genes: 1286404.3.4994.peg

15. O-succinylbenzoate-CoA synthase, EC 4.2.1.-
   2-Succinyl-6-hydroxy-2,4-cyclohexadiene-1-carboxylate → Water + o-Succinylbenzoate  (cytosol)
   Genes: 1286404.3.4991.peg

16. o-succinylbenzoate-CoA ligase, EC 6.2.1.26
   ATP + Coenzyme A + o-Succinylbenzoate → AMP + Diphosphate + O-Succinylbenzoyl-CoA  (cytosol)
   Genes: 1286404.3.4992.peg

17. 1,4-dihydroxy-2-naphthoyl-CoA synthase
   proton + O-Succinylbenzoyl-CoA → 1,4-Dihydroxy-2-naphthoyl-CoA + Water  (cytosol)
   Genes: H175_RS24545

18. 1,4-dihydroxy-2-naphthoyl-CoA hydrolase
   1,4-Dihydroxy-2-naphthoyl-CoA + Water → Coenzyme A + 1,4-Dihydroxy-2-naphthoate + proton  (cytosol)
   Genes: 1286404.3.5034.peg

19. 1,4-dihydroxy-2-naphthoate octaprenyltransferase
   1,4-Dihydroxy-2-naphthoate + all-trans-Octaprenyl diphosphate → 2-Demethylmenaquinone 8 + Carbon dioxide + proton + Diphosphate  (cytosol)
   Genes: 1286404.3.4997.peg

20. S-adenosylmethione:2-demthylmenaquinone methyltransferase (menaquinone 8)
   2-Demethylmenaquinone 8 + S-Adenosyl-L-methionine → S-Adenosyl-L-homocysteine + proton + Menaquinone 8  (cytosol)
   Genes: H175_RS16625 or H175_RS03050

21. naphthoate synthase, EC 4.1.3.36
   O-Succinylbenzoyl-CoA → Coenzyme A + 1,4-Dihydroxy-2-naphthoate  (cytosol)
   Genes: 1286404.3.4993.peg

Genes: H175_RS16625, H175_RS03050, 1286404.3.4997.peg, H175_RS24545, 1286404.3.4996.peg, 1286404.3.5034.peg, 1286404.3.4993.peg, 1286404.3.4995.peg, 1286404.3.4994.peg, 1286404.3.4992.peg, 1286404.3.4991.peg

Subsystem: Ubiquinone and other terpenoid-quinone biosynthesis